Alanine and Aspartate Metabolism in an organism or community that the file does not name
Subsystem of SRR9222178.asm1 (Gibbons-Lab/2021_microbiome_course_data), a genome-scale metabolic model of an organism or community that the file does not name. It holds 11 reactions and 19 genes.
The model file names no subsystems; reactions are grouped by the subsystem or pathway that their identifiers have in BiGG, VMH, KEGG or MetaCyc, so a group may be only a fragment of its pathway.

reaction | equation | compartment | EC | gene rule | PMID
Alanine racemase | L-Alanine <=> D-Alanine | cytosol | 5.1.1.1 | k141_120_23 or k141_150_19 | -
D-Amino acid dehydrogenase | D-Alanine + Flavin adenine dinucleotide oxidized + H2O => Flavin adenine dinucleotide reduced + Ammonium + Pyruvate | cytosol | 1.4.99.1 | k141_192_4 | -
L-alanine transaminase | 2-Oxoglutarate + L-Alanine <=> L-Glutamate + Pyruvate | cytosol | 2.6.1.2 | k141_77_14 | -
Aspartate transaminase | 2-Oxoglutarate + L-Aspartate <=> L-Glutamate + Oxaloacetate | cytosol | 2.6.1.1 | k141_76_58 or k141_77_14 or k141_78_126 | -
L-asparaginase | L-Asparagine + H2O => L-Aspartate + Ammonium | periplasm | 3.5.1.1, 3.5.1.38, 3.5.5.4 | k141_104_19 or k141_150_11 or k141_78_104 | -
Aspartate racemase | D-Aspartate <=> L-Aspartate | cytosol | 5.1.1.13 | k141_182_44 | -
Asparagine synthase (glutamine-hydrolysing) | L-Aspartate + ATP + L-Glutamine + H2O => AMP + L-Asparagine + L-Glutamate + H+ + Diphosphate | cytosol | 6.3.5.4 | k141_202_13 | -
L-asparaginase | L-Asparagine + H2O => L-Aspartate + Ammonium | cytosol | 3.5.1.1, 3.5.1.38, 3.5.5.4 | k141_104_19 or k141_150_11 or k141_189_57 or k141_202_13 or k141_222_10 or k141_52_39 | -
Asparagine synthetase | L-Aspartate + ATP + Ammonium => AMP + L-Asparagine + H+ + Diphosphate | cytosol | 6.3.1.1, 6.3.5.4 | k141_104_19 | -
L-aspartate oxidase | L-Aspartate + H2O + O2 => Hydrogen peroxide + Ammonium + Oxaloacetate | cytosol | 1.4.3.16, 1.4.3.2 | k141_196_10 or k141_93_40 | -
L-aspartase | L-Aspartate => Fumarate + Ammonium | cytosol | 4.3.1.1 | k141_104_15 or k141_137_1 or k141_159_1 | -